output_orthofinder_from_IAI1 (PaulineGHG/aucomana), a genome-scale metabolic model of an organism or community that the file does not name: subsystems with one or two reactions (part 2 of 6)

- L-alanine ⇌ D-alanine in the cytosol. alanine racemase 2, PLP-binding, encoded by (SF4152) or (SF1179).
Subsystem: PWY-8072

- L-alanine ⇌ D-alanine in the cytosol. alanine racemase 2, PLP-binding, encoded by (SF4152) or (SF1179).
Subsystem: ansatrienin biosynthesis

- L-alanine ⇌ D-alanine in the cytosol. alanine racemase 2, PLP-binding, encoded by (SF4152) or (SF1179).
Subsystem: L-alanine degradation I

- ethanol + NAD+ ⇌ acetaldehyde + NADH + H+ in the cytosol. fused acetaldehyde-CoA dehydrogenase; iron-dependent alcohol dehydrogenase; pyruvate-formate lyase deactivase, encoded by (SF1747) or (SF1240) or (SF3627).
- pyruvate + H+ → acetaldehyde + CO2 in the cytosol. pyruvate dehydrogenase (pyruvate oxidase), thiamin-dependent, FAD-binding, encoded by SF0826.
Subsystem: pyruvate fermentation to ethanol II

- ethanol + NAD+ ⇌ acetaldehyde + NADH + H+ in the cytosol. fused acetaldehyde-CoA dehydrogenase; iron-dependent alcohol dehydrogenase; pyruvate-formate lyase deactivase, encoded by (SF1747) or (SF1240) or (SF3627).
Subsystem: acetaldehyde biosynthesis I

- ethanol + NAD+ ⇌ acetaldehyde + NADH + H+ in the cytosol. fused acetaldehyde-CoA dehydrogenase; iron-dependent alcohol dehydrogenase; pyruvate-formate lyase deactivase, encoded by (SF1747) or (SF1240) or (SF3627).
- acetaldehyde + H2O + NAD+ → NADH + 2 H+ + acetate in the cytosol. gamma-Glu-gamma-aminobutyraldehyde dehydrogenase, NAD(P)H-dependent, encoded by SF1305.
Subsystem: ethanol degradation II

- α,α-trehalose + H2O → β-D-glucopyranose + α-D-glucopyranose in the cytosol. cytoplasmic trehalase, encoded by (SF1200) or (SF3550).
- α-D-glucopyranose ⇌ β-D-glucopyranose in the cytosol. galactose-1-epimerase (mutarotase), encoded by (SF0548) or (SF3951).
Subsystem: trehalose degradation VI (periplasmic)

- 2 H+ + allantoate + H2O → (S)-ureidoglycine + ammonium + CO2 in the cytosol. allantoate amidohydrolase, encoded by SF0450.
Subsystem: allantoin degradation to ureidoglycolate II (ammonia producing)

- H2O + allantoate → (S)-ureidoglycolate + urea in the cytosol. allantoate amidohydrolase, encoded by SF0450.
Subsystem: allantoin degradation to ureidoglycolate I (urea producing)

- melibiose + H2O → Galactose + D-glucopyranose in the cytosol. alpha-galactosidase, NAD(P)-binding, encoded by SF4104.
Subsystem: melibiose degradation

- 4-aminobutanal + NAD+ + H2O → 4-aminobutanoate + NADH + 2 H+ in the cytosol. gamma-Glu-gamma-aminobutyraldehyde dehydrogenase, NAD(P)H-dependent, encoded by SF1305.
Subsystem: putrescine degradation IV

- 4-aminobutanal + NAD+ + H2O → 4-aminobutanoate + NADH + 2 H+ in the cytosol. gamma-Glu-gamma-aminobutyraldehyde dehydrogenase, NAD(P)H-dependent, encoded by SF1305.
Subsystem: putrescine degradation V

- 4-aminobutanal + NAD+ + H2O → 4-aminobutanoate + NADH + 2 H+ in the cytosol. gamma-Glu-gamma-aminobutyraldehyde dehydrogenase, NAD(P)H-dependent, encoded by SF1305.
Subsystem: putrescine degradation I

- AMP + H2O → D-ribofuranose 5-phosphate + adenine in the cytosol. AMP nucleosidase, encoded by SF2053.
Subsystem: adenosine nucleotides degradation III

- chorismate + L-glutamine ⇌ H+ + anthranilate + L-glutamate + pyruvate in the cytosol. fused glutamine amidotransferase (component II) of anthranilate synthase; anthranilate phosphoribosyl transferase, encoded by (SF1266) or (SF1267).
Subsystem: acridone alkaloid biosynthesis

- chorismate + L-glutamine ⇌ H+ + anthranilate + L-glutamate + pyruvate in the cytosol. fused glutamine amidotransferase (component II) of anthranilate synthase; anthranilate phosphoribosyl transferase, encoded by (SF1266) or (SF1267).
Subsystem: 4-hydroxy-2(1H)-quinolone biosynthesis

- L-arginine + H+ → agmatine + CO2 in the cytosol. biosynthetic arginine decarboxylase, PLP-binding, encoded by (SF2931) or (SF4106).
Subsystem: arginine dependent acid resistance

- L-arginine + H+ → agmatine + CO2 in the cytosol. biosynthetic arginine decarboxylase, PLP-binding, encoded by (SF2931) or (SF4106).
Subsystem: putrescine biosynthesis II

- L-arginine + H+ → agmatine + CO2 in the cytosol. biosynthetic arginine decarboxylase, PLP-binding, encoded by (SF2931) or (SF4106).
Subsystem: L-arginine degradation IV (arginine decarboxylase/agmatine deiminase pathway)

- L-arginine + H+ → agmatine + CO2 in the cytosol. biosynthetic arginine decarboxylase, PLP-binding, encoded by (SF2931) or (SF4106).
- S-adenosyl-L-methionine + H+ → CO2 + S-adenosyl 3-(methylsulfanyl)propylamine in the cytosol. S-adenosylmethionine decarboxylase, encoded by SF0117.
Subsystem: spermidine biosynthesis III

- L-aspartate + ATP + L-citrulline → H+ + L-arginino-succinate + diphosphate + AMP in the cytosol. argininosuccinate synthetase, encoded by SF3213.
- L-arginino-succinate ⇌ fumarate + L-arginine in the cytosol. argininosuccinate lyase, encoded by SF4037.
Subsystem: nitric oxide biosynthesis II (mammals)

- ATP + L-aspartate + ammonium → diphosphate + AMP + L-asparagine + H+ in the cytosol. asparagine synthetase A, encoded by (SF3824) or (SF0619).
Subsystem: L-asparagine biosynthesis II

- ATP + L-aspartate + L-glutamine + H2O → AMP + diphosphate + L-asparagine + L-glutamate + H+ in the cytosol. asparagine synthetase B, encoded by SF0619.
Subsystem: L-asparagine biosynthesis I

- L-aspartate + 2-oxoglutarate ⇌ oxaloacetate + L-glutamate in the cytosol. aspartate aminotransferase, PLP-dependent, encoded by SF0925.
- L-aspartate ⇌ fumarate + ammonium in the cytosol. aspartate ammonia-lyase, encoded by SF4293.
Subsystem: L-glutamate degradation II

- L-aspartate + 2-oxoglutarate ⇌ oxaloacetate + L-glutamate in the cytosol. aspartate aminotransferase, PLP-dependent, encoded by SF0925.
Subsystem: L-aspartate degradation I

- L-asparagine + H2O → L-aspartate + ammonium in the cytosol. periplasmic L-asparaginase II, encoded by (SF1456) or (SF2954).
- L-aspartate + 2-oxoglutarate ⇌ oxaloacetate + L-glutamate in the cytosol. aspartate aminotransferase, PLP-dependent, encoded by SF0925.
Subsystem: L-asparagine degradation III (mammalian)

- L-aspartate + 2-oxoglutarate ⇌ oxaloacetate + L-glutamate in the cytosol. aspartate aminotransferase, PLP-dependent, encoded by SF0925.
- (S)-malate + NAD+ ⇌ oxaloacetate + NADH + H+ in the cytosol. malate dehydrogenase, NAD(P)-binding, encoded by (SF3276) or (SF1746).
Subsystem: L-aspartate degradation II

- L-aspartate + 2-oxoglutarate ⇌ oxaloacetate + L-glutamate in the cytosol. aspartate aminotransferase, PLP-dependent, encoded by SF0925.
Subsystem: L-aspartate biosynthesis

- L-asparagine + H2O → L-aspartate + ammonium in the cytosol. periplasmic L-asparaginase II, encoded by (SF1456) or (SF2954).
- L-aspartate ⇌ fumarate + ammonium in the cytosol. aspartate ammonia-lyase, encoded by SF4293.
Subsystem: superpathway of L-aspartate and L-asparagine biosynthesis

- L-asparagine + H2O → L-aspartate + ammonium in the cytosol. periplasmic L-asparaginase II, encoded by (SF1456) or (SF2954).
Subsystem: L-asparagine degradation I

- NADP+ + L-aspartate 4-semialdehyde + phosphate ⇌ L-aspartyl-4-phosphate + NADPH + H+ in the cytosol. aspartate-semialdehyde dehydrogenase, NAD(P)-binding, encoded by SF3456.
- L-aspartate + ATP → L-aspartyl-4-phosphate + ADP in the cytosol. fused aspartokinase I; homoserine dehydrogenase I, encoded by (SF0002) or (SF4181) or (SF4018).
Subsystem: platensimycin biosynthesis

- NADP+ + L-aspartate 4-semialdehyde + phosphate ⇌ L-aspartyl-4-phosphate + NADPH + H+ in the cytosol. aspartate-semialdehyde dehydrogenase, NAD(P)-binding, encoded by SF3456.
- L-aspartate + ATP → L-aspartyl-4-phosphate + ADP in the cytosol. fused aspartokinase I; homoserine dehydrogenase I, encoded by (SF0002) or (SF4181) or (SF4018).
Subsystem: 3-dehydroquinate biosynthesis II (archaea)

- NADP+ + L-aspartate 4-semialdehyde + phosphate ⇌ L-aspartyl-4-phosphate + NADPH + H+ in the cytosol. aspartate-semialdehyde dehydrogenase, NAD(P)-binding, encoded by SF3456.
- L-aspartate + ATP → L-aspartyl-4-phosphate + ADP in the cytosol. fused aspartokinase I; homoserine dehydrogenase I, encoded by (SF0002) or (SF4181) or (SF4018).
Subsystem: grixazone biosynthesis

- NADP+ + L-aspartate 4-semialdehyde + phosphate ⇌ L-aspartyl-4-phosphate + NADPH + H+ in the cytosol. aspartate-semialdehyde dehydrogenase, NAD(P)-binding, encoded by SF3456.
- L-aspartate + ATP → L-aspartyl-4-phosphate + ADP in the cytosol. fused aspartokinase I; homoserine dehydrogenase I, encoded by (SF0002) or (SF4181) or (SF4018).
Subsystem: spermidine biosynthesis II

- NADP+ + L-aspartate 4-semialdehyde + phosphate ⇌ L-aspartyl-4-phosphate + NADPH + H+ in the cytosol. aspartate-semialdehyde dehydrogenase, NAD(P)-binding, encoded by SF3456.
- L-aspartate + ATP → L-aspartyl-4-phosphate + ADP in the cytosol. fused aspartokinase I; homoserine dehydrogenase I, encoded by (SF0002) or (SF4181) or (SF4018).
Subsystem: ectoine biosynthesis

- NADP+ + L-aspartate 4-semialdehyde + phosphate ⇌ L-aspartyl-4-phosphate + NADPH + H+ in the cytosol. aspartate-semialdehyde dehydrogenase, NAD(P)-binding, encoded by SF3456.
- L-aspartate + ATP → L-aspartyl-4-phosphate + ADP in the cytosol. fused aspartokinase I; homoserine dehydrogenase I, encoded by (SF0002) or (SF4181) or (SF4018).
Subsystem: L-methionine biosynthesis IV

- NADP+ + L-aspartate 4-semialdehyde + phosphate ⇌ L-aspartyl-4-phosphate + NADPH + H+ in the cytosol. aspartate-semialdehyde dehydrogenase, NAD(P)-binding, encoded by SF3456.
- L-aspartate + ATP → L-aspartyl-4-phosphate + ADP in the cytosol. fused aspartokinase I; homoserine dehydrogenase I, encoded by (SF0002) or (SF4181) or (SF4018).
Subsystem: norspermidine biosynthesis

- H+ + L-aspartate → β-alanine + CO2 in the cytosol. aspartate 1-decarboxylase, encoded by SF0128.
Subsystem: beta-alanine biosynthesis III

- ATP [cytosol] + H2O [cytosol] + 3 H+ [cytosol] ⇌ ADP [cytosol] + phosphate [cytosol] + 4 H+ [extracellular]. F1 sector of membrane-bound ATP synthase, encoded by (SF3819) or (SF3812) or (SF3811) or (SF3816) or (SF1986) or (SF3818) or (SF3813) or (SF3817) or (SF3815) or (SF3814).
Subsystem: ATP biosynthesis

- a β-D-glucuronoside + H2O → D-glucopyranuronate + an alcohol in the cytosol. beta-D-glucuronidase, encoded by SF1640.
- aldehydo-D-glucuronate ⇌ D-fructuronate in the cytosol. uronate isomerase, encoded by SF3132.
Subsystem: beta-D-glucuronide and D-glucuronate degradation

- L-isoleucine + 2-oxoglutarate ⇌ L-glutamate + (3S)-3-methyl-2-oxopentanoate in the cytosol. branched-chain amino-acid aminotransferase, encoded by SF3845.
Subsystem: L-isoleucine biosynthesis V

- L-isoleucine + 2-oxoglutarate ⇌ L-glutamate + (3S)-3-methyl-2-oxopentanoate in the cytosol. branched-chain amino-acid aminotransferase, encoded by SF3845.
Subsystem: PWY-8184

- L-isoleucine + 2-oxoglutarate ⇌ L-glutamate + (3S)-3-methyl-2-oxopentanoate in the cytosol. branched-chain amino-acid aminotransferase, encoded by SF3845.
Subsystem: anteiso-branched-chain fatty acid biosynthesis

- L-isoleucine + 2-oxoglutarate ⇌ L-glutamate + (3S)-3-methyl-2-oxopentanoate in the cytosol. branched-chain amino-acid aminotransferase, encoded by SF3845.
Subsystem: L-isoleucine degradation II

- L-isoleucine + 2-oxoglutarate ⇌ L-glutamate + (3S)-3-methyl-2-oxopentanoate in the cytosol. branched-chain amino-acid aminotransferase, encoded by SF3845.
Subsystem: L-isoleucine degradation I

- L-leucine + 2-oxoglutarate ⇌ L-glutamate + 4-methyl-2-oxopentanoate in the cytosol. branched-chain amino-acid aminotransferase, encoded by SF3845.
Subsystem: L-leucine degradation III

- L-leucine + 2-oxoglutarate ⇌ L-glutamate + 4-methyl-2-oxopentanoate in the cytosol. branched-chain amino-acid aminotransferase, encoded by SF3845.
Subsystem: L-leucine degradation IV (Stickland reaction)

- L-leucine + 2-oxoglutarate ⇌ L-glutamate + 4-methyl-2-oxopentanoate in the cytosol. branched-chain amino-acid aminotransferase, encoded by SF3845.
Subsystem: odd iso-branched-chain fatty acid biosynthesis

- L-leucine + 2-oxoglutarate ⇌ L-glutamate + 4-methyl-2-oxopentanoate in the cytosol. branched-chain amino-acid aminotransferase, encoded by SF3845.
- 3-methylbutanoyl-CoA + an oxidized electron-transfer flavoprotein + H+ → 3-methylcrotonyl-CoA + a reduced electron-transfer flavoprotein in the cytosol. isovaleryl CoA dehydrogenase, encoded by SF4340.
Subsystem: L-leucine degradation I

- L-leucine + 2-oxoglutarate ⇌ L-glutamate + 4-methyl-2-oxopentanoate in the cytosol. branched-chain amino-acid aminotransferase, encoded by SF3845.
Subsystem: L-leucine degradation V (oxidative Stickland reaction)

- L-valine + 2-oxoglutarate ⇌ L-glutamate + 3-methyl-2-oxobutanoate in the cytosol. branched-chain amino-acid aminotransferase, encoded by SF3845.
Subsystem: even iso-branched-chain fatty acid biosynthesis

- L-valine + 2-oxoglutarate ⇌ L-glutamate + 3-methyl-2-oxobutanoate in the cytosol. branched-chain amino-acid aminotransferase, encoded by SF3845.
- pyruvate + L-valine ⇌ L-alanine + 3-methyl-2-oxobutanoate in the cytosol. valine-pyruvate aminotransferase, encoded by SF3616.
Subsystem: L-alanine biosynthesis I

- L-valine + 2-oxoglutarate ⇌ L-glutamate + 3-methyl-2-oxobutanoate in the cytosol. branched-chain amino-acid aminotransferase, encoded by SF3845.
Subsystem: L-valine degradation II

- L-valine + 2-oxoglutarate ⇌ L-glutamate + 3-methyl-2-oxobutanoate in the cytosol. branched-chain amino-acid aminotransferase, encoded by SF3845.
Subsystem: L-valine degradation I

- L-valine + 2-oxoglutarate ⇌ L-glutamate + 3-methyl-2-oxobutanoate in the cytosol. branched-chain amino-acid aminotransferase, encoded by SF3845.
Subsystem: L-valine degradation III (oxidative Stickland reaction)

- cis-dienelactone + H2O → 2-maleylacetate + H+ in the cytosol. putative enzyme, encoded by SF3046.
Subsystem: 3-chlorocatechol degradation II (ortho)

- cis-dienelactone + H2O → 2-maleylacetate + H+ in the cytosol. putative enzyme, encoded by SF3046.
Subsystem: 4-chlorocatechol degradation

- 2 hydrogen peroxide → 2 H2O + dioxygen in the cytosol. hydroperoxidase HPII(III) (catalase), encoded by (SF1496) or (SF4020).
- 2 superoxide + 2 H+ → hydrogen peroxide + dioxygen in the cytosol. superoxide dismutase, Cu, Zn, encoded by (SF1684) or (SF3985) or (SF1673).
Subsystem: superoxide radicals degradation

- 2 hydrogen peroxide → 2 H2O + dioxygen in the cytosol. hydroperoxidase HPII(III) (catalase), encoded by (SF1496) or (SF4020).
Subsystem: methanol oxidation to formaldehyde IV

- ATP + CMP ⇌ ADP + CDP in the cytosol. cytidylate kinase, encoded by SF0906.
- CDP + ATP → CTP + ADP in the cytosol. multifunctional nucleoside diphosphate kinase and apyrimidinic endonuclease and 3'-phosphodiesterase, encoded by SF2564.
Subsystem: CMP phosphorylation

- UDP-α-D-glucose + cellulose → cellulose + UDP in the cytosol. cellulose synthase, catalytic subunit, encoded by SF3563.
Subsystem: cellulose biosynthesis

- chorismate ⇌ prephenate in the cytosol. fused chorismate mutase P; prephenate dehydratase, encoded by (SF2659) or (SF2660).
Subsystem: salinosporamide A biosynthesis

- chorismate ⇌ prephenate in the cytosol. fused chorismate mutase P; prephenate dehydratase, encoded by (SF2659) or (SF2660).
Subsystem: bacilysin biosynthesis

- chorismate ⇌ prephenate in the cytosol. fused chorismate mutase P; prephenate dehydratase, encoded by (SF2659) or (SF2660).
Subsystem: L-tyrosine biosynthesis II

- chorismate ⇌ prephenate in the cytosol. fused chorismate mutase P; prephenate dehydratase, encoded by (SF2659) or (SF2660).
Subsystem: L-phenylalanine biosynthesis II

- chorismate ⇌ prephenate in the cytosol. fused chorismate mutase P; prephenate dehydratase, encoded by (SF2659) or (SF2660).
Subsystem: L-tyrosine biosynthesis III

- a holo [citrate lyase acyl-carrier protein] + acetate + ATP → an acetyl-holo [citrate lyase acyl-carrier protein] + diphosphate + AMP in the cytosol. citrate lyase synthetase, encoded by SF0535.
Subsystem: citrate lyase activation

- a citryl-holo [citrate lyase acyl-carrier protein] → oxaloacetate + an acetyl-holo [citrate lyase acyl-carrier protein] + H+ in the cytosol. citrate lyase, encoded by (SF0534) or (SF0532) or (SF0533).
- citrate + an acetyl-holo [citrate lyase acyl-carrier protein] + H+ → a citryl-holo [citrate lyase acyl-carrier protein] + acetate in the cytosol. citrate lyase, encoded by (SF0534) or (SF0532) or (SF0533).
Subsystem: citrate degradation

- cob(I)alamin-[corrinoid adenosyltranferase] + ATP → adenosylcob(III)alamin-[corrinoid adenosyltranferase] + triphosphate in the cytosol. cob(I)alamin adenolsyltransferase/cobinamide ATP-dependent adenolsyltransferase, encoded by SF1272.
Subsystem: cobalamin salvage (eukaryotic)

- adenosylcobinamide-GDP + α-ribazole 5'-phosphate → adenosylcobalamin 5'-phosphate + GMP + H+ in the cytosol. cobalamin 5'-phosphate synthase, encoded by SF2060.
- adenosylcobalamin 5'-phosphate + H2O → adenosylcobalamin + phosphate in the cytosol. putative phosphatase with phosphoglycerate mutase domain, encoded by SF0643.
Subsystem: adenosylcobalamin biosynthesis from adenosylcobinamide-GDP II

- H+ + adenosyl-cobinamide phosphate + GTP → adenosylcobinamide-GDP + diphosphate in the cytosol. bifunctional cobinamide kinase and cobinamide phosphate guanylyltransferase, encoded by SF2061.
- a [reduced flavoprotein] + 2 cob(II)yrinate a,c-diamide-[corrinoid adenosyltranferase] → an [oxidized flavoprotein] + 2 cob(I)yrinate a,c-diamide-[corrinoid adenosyltranferase] + 2 H+ in the cytosol. flavodoxin 1, encoded by SF0609.
Subsystem: adenosylcobinamide-GDP biosynthesis from cobyrinate a,c-diamide

- ATP + L-glutamine + UTP + H2O → 2 H+ + ADP + phosphate + CTP + L-glutamate in the cytosol. CTP synthetase, encoded by SF2795.
Subsystem: UTP and CTP dephosphorylation II

- H2O + a cyclodextrin → a maltodextrin in the cytosol. Neopullulanase, encoded by SF0340.
Subsystem: starch degradation IV

- H2O + a cyclodextrin → a maltodextrin in the cytosol. Neopullulanase, encoded by SF0340.
- α-D-glucopyranose 1-phosphate ⇌ D-glucopyranose 6-phosphate in the cytosol. phosphoglucomutase, encoded by SF0605.
Subsystem: starch degradation III

- O-succinyl-L-homoserine + L-cysteine ⇌ L-cystathionine + H+ + succinate in the cytosol. cystathionine gamma-synthase, PLP-dependent, encoded by SF4017.
- L-cystathionine + H2O → L-homocysteine + pyruvate + ammonium in the cytosol. cystathionine beta-lyase, PLP-dependent, encoded by (SF3053) or (SF1647).
Subsystem: homocysteine and cysteine interconversion

- H+ + cytidine + H2O → uridine + ammonium in the cytosol. cytidine/deoxycytidine deaminase, encoded by SF2228.
- uridine + H2O → D-ribofuranose + uracil in the cytosol. ribonucleoside hydrolase 1, encoded by (SF0630) or (SF2247) or (SF0027).
Subsystem: pyrimidine ribonucleosides salvage II

- H+ + cytidine + H2O → uridine + ammonium in the cytosol. cytidine/deoxycytidine deaminase, encoded by SF2228.
- phosphate + uridine ⇌ α-D-ribose-1-phosphate + uracil in the cytosol. uridine phosphorylase, encoded by (SF3909) or (SF4378).
Subsystem: pyrimidine ribonucleosides degradation

- dADP + ATP → dATP + ADP in the cytosol. multifunctional nucleoside diphosphate kinase and apyrimidinic endonuclease and 3'-phosphodiesterase, encoded by SF2564.
- dGDP + ATP → dGTP + ADP in the cytosol. multifunctional nucleoside diphosphate kinase and apyrimidinic endonuclease and 3'-phosphodiesterase, encoded by SF2564.
Subsystem: purine deoxyribonucleosides salvage

- D-ribulose 1-phosphate → glycolaldehyde + glycerone phosphate in the cytosol. L-fuculose-1-phosphate aldolase, encoded by SF2814.
- D-Arabinose ⇌ D-ribulose in the cytosol. L-fucose isomerase, encoded by SF2816.
Subsystem: D-arabinose degradation I

- D-Arabinose ⇌ D-ribulose in the cytosol. L-fucose isomerase, encoded by SF2816.
Subsystem: D-arabinose degradation II

- 2-dehydro-3-deoxy-D-galactonate + ATP → H+ + 2-dehydro-3-deoxy-D-galactonate 6-phosphate + ADP in the cytosol. 2-oxo-3-deoxygalactonate kinase, encoded by SF3770.
Subsystem: D-galactonate degradation

- 2-dehydro-3-deoxy-D-galactonate + ATP → H+ + 2-dehydro-3-deoxy-D-galactonate 6-phosphate + ADP in the cytosol. 2-oxo-3-deoxygalactonate kinase, encoded by SF3770.
Subsystem: L-glucose degradation

- 2-dehydro-3-deoxy-D-gluconate + ATP → H+ + 2-dehydro-3-deoxy-D-gluconate 6-phosphate + ADP in the cytosol. ketodeoxygluconokinase, encoded by SF3557.
Subsystem: alginate degradation

- 2-dehydro-3-deoxy-D-gluconate + ATP → H+ + 2-dehydro-3-deoxy-D-gluconate 6-phosphate + ADP in the cytosol. ketodeoxygluconokinase, encoded by SF3557.
- 2-dehydro-3-deoxy-D-gluconate 6-phosphate → pyruvate + D-glyceraldehyde 3-phosphate in the cytosol. multifunctional 2-keto-3-deoxygluconate 6-phosphate aldolase and 2-keto-4-hydroxyglutarate aldolase and oxaloacetate decarboxylase, encoded by SF1860.
Subsystem: 3,6-anhydro-alpha-L-galactopyranose degradation

- GDP + a reduced thioredoxin → dGDP + an oxidized thioredoxin + H2O in the cytosol. ribonucleoside-diphosphate reductase 2, encoded by (SF2704) or (SF2317) or (SF2703) or (SF2316).
- dGDP + ATP → dGTP + ADP in the cytosol. multifunctional nucleoside diphosphate kinase and apyrimidinic endonuclease and 3'-phosphodiesterase, encoded by SF2564.
Subsystem: guanosine deoxyribonucleotides de novo biosynthesis I

- 2,3-dihydroxybenzoate + ATP + H+ → (2,3-dihydroxybenzoyl)adenylate + diphosphate in the cytosol. phosphopantetheinyltransferase component of enterobactin synthase, encoded by (SF0498) or (SF0508) or (SF0495).
- (2,3-dihydroxybenzoyl)adenylate + an aryl-carrier protein → a 2,3-dihydroxybenzoyl-[aryl-carrier protein] + AMP + H+ in the cytosol. 2,3-dihydroxybenzoate-AMP ligase component of enterobactin synthase multienzyme complex, encoded by SF0508.
Subsystem: anguibactin biosynthesis

- 2,3-dihydroxybenzoate + ATP + H+ → (2,3-dihydroxybenzoyl)adenylate + diphosphate in the cytosol. phosphopantetheinyltransferase component of enterobactin synthase, encoded by (SF0498) or (SF0508) or (SF0495).
- (2,3-dihydroxybenzoyl)adenylate + a holo-[VibB aryl-carrier protein] → AMP + H+ + a 2,3-dihydroxybenzoyl-[VibB] in the cytosol. 2,3-dihydroxybenzoate-AMP ligase component of enterobactin synthase multienzyme complex, encoded by SF0508.
Subsystem: vibriobactin biosynthesis

- 2,3-dihydroxybenzoate + ATP + H+ → (2,3-dihydroxybenzoyl)adenylate + diphosphate in the cytosol. phosphopantetheinyltransferase component of enterobactin synthase, encoded by (SF0498) or (SF0508) or (SF0495).
- (2,3-dihydroxybenzoyl)adenylate + an aryl-carrier protein → a 2,3-dihydroxybenzoyl-[aryl-carrier protein] + AMP + H+ in the cytosol. 2,3-dihydroxybenzoate-AMP ligase component of enterobactin synthase multienzyme complex, encoded by SF0508.
Subsystem: acinetobactin biosynthesis

- 2,3-dihydroxybenzoate + ATP + H+ → (2,3-dihydroxybenzoyl)adenylate + diphosphate in the cytosol. phosphopantetheinyltransferase component of enterobactin synthase, encoded by (SF0498) or (SF0508) or (SF0495).
- (2,3-dihydroxybenzoyl)adenylate + a holo-[DhbB aryl-carrier protein] → a 2,3-dihydroxybenzoyl-[DhbB aryl-carrier protein] + AMP + H+ in the cytosol. 2,3-dihydroxybenzoate-AMP ligase component of enterobactin synthase multienzyme complex, encoded by SF0508.
Subsystem: bacillibactin biosynthesis

- ATP + a 1,2-diacyl-sn-glycerol → H+ + a 1,2-diacyl-sn-glycerol 3-phosphate + ADP in the cytosol. diacylglycerol kinase, encoded by SF4163.
Subsystem: phosphatidate metabolism, as a signaling molecule

- 2-chloro-trans-dienelactone + H2O → 2-chloromaleylacetate + H+ in the cytosol. putative enzyme, encoded by SF3046.
Subsystem: 1,4-dichlorobenzene degradation

- 13-sophorosyloxydocosanoate 6',6''-diacetate + H2O → H+ + 13-[O(2')-β-D-glucopyranosyl-β-D-glucopyranosyloxy]docosanoate O(6'')-acetate + acetate in the cytosol. 13-sophorosyloxydocosanoate 6',6''-diacetate-esterase, encoded by SF0421.
- 13-[O(2')-β-D-glucopyranosyl-β-D-glucopyranosyloxy]docosanoate O(6'')-acetate + H2O → H+ + sophorosyloxydocosanoate + acetate in the cytosol. 13-[O(2')-β-D-glucopyranosyl-β-D-glucopyranosyloxy]docosanoate O(6'')-acetate-esterase, encoded by SF0421.
Subsystem: sophorosyloxydocosanoate deacetylation

- a menaquinol [cytosol] + dimethyl sulfoxide [extracellular] → a menaquinone [cytosol] + H2O [extracellular] + dimethyl sulfide [extracellular]. dimethyl sulfoxide reductase, anaerobic, encoded by (SF0853) or (SF0855) or (SF0854).
Subsystem: NADH to dimethyl sulfoxide electron transfer

- a menaquinol [cytosol] + dimethyl sulfoxide [extracellular] → a menaquinone [cytosol] + H2O [extracellular] + dimethyl sulfide [extracellular]. dimethyl sulfoxide reductase, anaerobic, encoded by (SF0853) or (SF0855) or (SF0854).
- a menaquinone [cytosol] + 2 H+ [cytosol] + H2 [extracellular] ⇌ a menaquinol [cytosol] + 2 H+ [extracellular]. hydrogen:menaquinone oxidoreductase, encoded by (SF3041) or (SF3042) or (SF3044) or (SF3043).
Subsystem: hydrogen to dimethyl sulfoxide electron transfer

- a menaquinol [cytosol] + dimethyl sulfoxide [extracellular] → a menaquinone [cytosol] + H2O [extracellular] + dimethyl sulfide [extracellular]. dimethyl sulfoxide reductase, anaerobic, encoded by (SF0853) or (SF0855) or (SF0854).
- a menaquinone [cytosol] + 2 H+ [cytosol] + formate [extracellular] → a menaquinol [cytosol] + CO2 [extracellular] + H+ [extracellular]. formate dehydrogenase (menaquinone), encoded by (SF1751) or (SF1749) or (SF3969) or (SF3968) or (SF1750) or (SF3970).
Subsystem: formate to dimethyl sulfoxide electron transfer

- (R)-lactate + NAD+ ⇌ pyruvate + NADH + H+ in the cytosol. fermentative D-lactate dehydrogenase, NAD-dependent, encoded by (SF2218) or (SF1814).
Subsystem: L-alanine degradation II (to D-lactate)

- (R)-lactate + NAD+ ⇌ pyruvate + NADH + H+ in the cytosol. fermentative D-lactate dehydrogenase, NAD-dependent, encoded by (SF2218) or (SF1814).
Subsystem: PWY-8274

- (R)-lactate + NAD+ ⇌ pyruvate + NADH + H+ in the cytosol. fermentative D-lactate dehydrogenase, NAD-dependent, encoded by (SF2218) or (SF1814).
Subsystem: PWY-8188

- (R)-lactate + NAD+ ⇌ pyruvate + NADH + H+ in the cytosol. fermentative D-lactate dehydrogenase, NAD-dependent, encoded by (SF2218) or (SF1814).
Subsystem: vancomycin resistance I

- all-trans-octaprenyl diphosphate + 1,4-dihydroxy-2-naphthoate + H+ → demethylmenaquinol-8 + diphosphate + CO2 in the cytosol. 1,4-dihydroxy-2-naphthoate octaprenyltransferase, encoded by SF4008.
Subsystem: demethylmenaquinol-8 biosynthesis I

- dTTP + H+ + α-D-glucopyranose 1-phosphate → dTDP-α-D-glucose + diphosphate in the cytosol. glucose-1-phosphate thymidylyltransferase, encoded by SF3863 and SF2102.
- dTDP-α-D-glucose → H2O + dTDP-4-dehydro-6-deoxy-α-D-glucopyranose in the cytosol. dTDP-glucose 4,6-dehydratase, encoded by SF3862.
Subsystem: dTDP-D-olivose, dTDP-D-oliose and dTDP-D-mycarose biosynthesis

- dTTP + H+ + α-D-glucopyranose 1-phosphate → dTDP-α-D-glucose + diphosphate in the cytosol. glucose-1-phosphate thymidylyltransferase, encoded by SF3863 and SF2102.
- dTDP-α-D-glucose → H2O + dTDP-4-dehydro-6-deoxy-α-D-glucopyranose in the cytosol. dTDP-glucose 4,6-dehydratase, encoded by SF3862.
Subsystem: dTDP-D-desosamine biosynthesis

- dTTP + H+ + α-D-glucopyranose 1-phosphate → dTDP-α-D-glucose + diphosphate in the cytosol. glucose-1-phosphate thymidylyltransferase, encoded by SF3863 and SF2102.
- dTDP-α-D-glucose → H2O + dTDP-4-dehydro-6-deoxy-α-D-glucopyranose in the cytosol. dTDP-glucose 4,6-dehydratase, encoded by SF3862.
Subsystem: dTDP-D-forosamine biosynthesis

- dTTP + H+ + α-D-glucopyranose 1-phosphate → dTDP-α-D-glucose + diphosphate in the cytosol. glucose-1-phosphate thymidylyltransferase, encoded by SF3863 and SF2102.
- dTDP-α-D-glucose → H2O + dTDP-4-dehydro-6-deoxy-α-D-glucopyranose in the cytosol. dTDP-glucose 4,6-dehydratase, encoded by SF3862.
Subsystem: dTDP-beta-L-4-epi-vancosamine biosynthesis

- dTTP + H+ + α-D-glucopyranose 1-phosphate → dTDP-α-D-glucose + diphosphate in the cytosol. glucose-1-phosphate thymidylyltransferase, encoded by SF3863 and SF2102.
- dTDP-α-D-glucose → H2O + dTDP-4-dehydro-6-deoxy-α-D-glucopyranose in the cytosol. dTDP-glucose 4,6-dehydratase, encoded by SF3862.
Subsystem: dTDP-L-rhamnose biosynthesis

- dTTP + H+ + α-D-glucopyranose 1-phosphate → dTDP-α-D-glucose + diphosphate in the cytosol. glucose-1-phosphate thymidylyltransferase, encoded by SF3863 and SF2102.
- dTDP-α-D-glucose → H2O + dTDP-4-dehydro-6-deoxy-α-D-glucopyranose in the cytosol. dTDP-glucose 4,6-dehydratase, encoded by SF3862.
Subsystem: dTDP-D-beta-fucofuranose biosynthesis

- dTTP + H+ + α-D-glucopyranose 1-phosphate → dTDP-α-D-glucose + diphosphate in the cytosol. glucose-1-phosphate thymidylyltransferase, encoded by SF3863 and SF2102.
- dTDP-α-D-glucose → H2O + dTDP-4-dehydro-6-deoxy-α-D-glucopyranose in the cytosol. dTDP-glucose 4,6-dehydratase, encoded by SF3862.
Subsystem: dTDP-4-O-demethyl-beta-L-noviose biosynthesis

- dTTP + H+ + α-D-glucopyranose 1-phosphate → dTDP-α-D-glucose + diphosphate in the cytosol. glucose-1-phosphate thymidylyltransferase, encoded by SF3863 and SF2102.
- dTDP-α-D-glucose → H2O + dTDP-4-dehydro-6-deoxy-α-D-glucopyranose in the cytosol. dTDP-glucose 4,6-dehydratase, encoded by SF3862.
Subsystem: dTDP-alpha-D-mycaminose biosynthesis

- dTTP + H+ + α-D-glucopyranose 1-phosphate → dTDP-α-D-glucose + diphosphate in the cytosol. glucose-1-phosphate thymidylyltransferase, encoded by SF3863 and SF2102.
- dTDP-α-D-glucose → H2O + dTDP-4-dehydro-6-deoxy-α-D-glucopyranose in the cytosol. dTDP-glucose 4,6-dehydratase, encoded by SF3862.
Subsystem: dTDP-D-ravidosamine and dTDP-4-acetyl-D-ravidosamine biosynthesis

- dTTP + H+ + α-D-glucopyranose 1-phosphate → dTDP-α-D-glucose + diphosphate in the cytosol. glucose-1-phosphate thymidylyltransferase, encoded by SF3863 and SF2102.
- dTDP-α-D-glucose → H2O + dTDP-4-dehydro-6-deoxy-α-D-glucopyranose in the cytosol. dTDP-glucose 4,6-dehydratase, encoded by SF3862.
Subsystem: dTDP-6-deoxy-alpha-D-allose biosynthesis

- dTTP + H+ + α-D-glucopyranose 1-phosphate → dTDP-α-D-glucose + diphosphate in the cytosol. glucose-1-phosphate thymidylyltransferase, encoded by SF3863 and SF2102.
- dTDP-α-D-glucose → H2O + dTDP-4-dehydro-6-deoxy-α-D-glucopyranose in the cytosol. dTDP-glucose 4,6-dehydratase, encoded by SF3862.
Subsystem: dTDP-beta-L-digitoxose biosynthesis

- dTTP + H+ + α-D-glucopyranose 1-phosphate → dTDP-α-D-glucose + diphosphate in the cytosol. glucose-1-phosphate thymidylyltransferase, encoded by SF3863 and SF2102.
- dTDP-α-D-glucose → H2O + dTDP-4-dehydro-6-deoxy-α-D-glucopyranose in the cytosol. dTDP-glucose 4,6-dehydratase, encoded by SF3862.
Subsystem: dTDP-L-megosamine biosynthesis

- dTTP + H+ + α-D-glucopyranose 1-phosphate → dTDP-α-D-glucose + diphosphate in the cytosol. glucose-1-phosphate thymidylyltransferase, encoded by SF3863 and SF2102.
- dTDP-α-D-glucose → H2O + dTDP-4-dehydro-6-deoxy-α-D-glucopyranose in the cytosol. dTDP-glucose 4,6-dehydratase, encoded by SF3862.
Subsystem: dTDP-L-daunosamine biosynthesis

- dTTP + H+ + α-D-glucopyranose 1-phosphate → dTDP-α-D-glucose + diphosphate in the cytosol. glucose-1-phosphate thymidylyltransferase, encoded by SF3863 and SF2102.
- dTDP-α-D-glucose → H2O + dTDP-4-dehydro-6-deoxy-α-D-glucopyranose in the cytosol. dTDP-glucose 4,6-dehydratase, encoded by SF3862.
Subsystem: dTDP-3-acetamido-3,6-dideoxy-alpha-D-glucose biosynthesis

- dTTP + H+ + α-D-glucopyranose 1-phosphate → dTDP-α-D-glucose + diphosphate in the cytosol. glucose-1-phosphate thymidylyltransferase, encoded by SF3863 and SF2102.
- dTDP-α-D-glucose → H2O + dTDP-4-dehydro-6-deoxy-α-D-glucopyranose in the cytosol. dTDP-glucose 4,6-dehydratase, encoded by SF3862.
Subsystem: dTDP-3-acetamido-alpha-D-fucose biosynthesis